AGORA 1.03 Lysinibacillus sphaericus C3-41: Sulfur metabolism
Organism: Lysinibacillus sphaericus C3-41
5 reactions and 14 genes.

reaction | equation | compartment | EC | gene rule | PMID
Adenosine phosphosulfate reductase (Menaquinol) | Menaquinol 8 + Phosphoadenosine phosphosulfate → 2 proton + Menaquinone 8 + adenosine 3,5-bismonophosphate(4-) + Sulfite | cytosol | - | 444177.5.peg.736 | -
Thiosulfate thiol sulfurtransferase | 2 Reduced glutathione + thiosulfate(2-) ⇌ Oxidized glutathione + Hydrogen sulfide + Sulfite | cytosol | - | g.1506.peg.3980 or g.1506.peg.3810 or g.1506.peg.2864 or g.1506.peg.3773 or g.1506.peg.3311 | -
Sulfate adenyltransferase | ATP + GTP + Water + sulfate → 5-adenylyl sulfate(2-) + GDP + hydrogenphosphate + Diphosphate | cytosol | 2.7.7.4 | 444177.5.peg.738 | -
AMP,sulfite:thioredoxin-disulfide oxidoreductase(adenosine-5-phosphosulfate-forming) | Water + Phosphoadenosine phosphosulfate + Reduced thioredoxin → AMP + 2 proton + hydrogenphosphate + Sulfite + Oxidized thioredoxin | cytosol | - | g.1506.peg.4135 and g.1506.peg.4135 | -
Thioredoxin reductase (EC 1.8.1.9) | proton + Nicotinamide adenine dinucleotide phosphate - reduced + Oxidized thioredoxin ⇌ Nicotinamide adenine dinucleotide phosphate + Reduced thioredoxin | cytosol | - | g.1506.peg.4856 or g.1506.peg.1479 or g.1506.peg.1601 or g.1506.peg.118 or g.1506.peg.1486 or g.1506.peg.4048 | -

Genes: 444177.5.peg.736, g.1506.peg.4135, 444177.5.peg.738, g.1506.peg.4856, g.1506.peg.1479, g.1506.peg.1601, g.1506.peg.118, g.1506.peg.1486, g.1506.peg.4048, g.1506.peg.3980, g.1506.peg.3810, g.1506.peg.2864, g.1506.peg.3773, g.1506.peg.3311